One subsystem of Path2Models BMID000000140515, a genome-scale metabolic model of Clostridium perfringens (strain ATCC 13124 / NCTC 8237 / Type A): 37 reactions and 65 genes.
The model assigns no subsystems; reactions are grouped by the KEGG pathway of their KEGG reaction, so a group may be only a fragment of its pathway. Arrows are two-way because the pipeline did not curate directions.

1. UDP-glucose 4-epimerase, EC 5.1.3.2
   UDP-D-glucose(2-) <-> UDP-alpha-D-galactose  (intracellular)
   Genes: CPF_0282 or CPF_0486 or MetaCyc_GHAW_297_MONOMER or MetaCyc_GHAW_501_MONOMER

2. UDP-glucose:alpha-D-galactose-1-phosphate uridylyltransferase, EC 2.7.7.12
   alpha-D-galactose 1-phosphate(2-) + UDP-D-glucose(2-) <-> alpha-D-glucose 1-phosphate(2-) + UDP-alpha-D-galactose  (intracellular)
   Genes: CPF_1553 or MetaCyc_GHAW_1571_MONOMER

3. alpha-D-Glucose 1-phosphate 1,6-phosphomutase, EC 5.4.2.10, 5.4.2.2, 5.4.2.5, 5.4.2.6, 5.4.2.8
   alpha-D-glucose 6-phosphate(2-) <-> alpha-D-glucose 1-phosphate(2-)  (intracellular)
   Genes: CPF_2127 or MetaCyc_GHAW_2141_MONOMER

4. UTP:alpha-D-glucose-1-phosphate uridylyltransferase, EC 2.7.7.9
   H(+) + diphosphate(3-) + UDP-D-glucose(2-) <-> H(+) + UTP (3-) + alpha-D-glucose 1-phosphate(2-)  (intracellular)
   Genes: CPF_0483 or CPF_0487 or MetaCyc_GHAW_498_MONOMER or MetaCyc_GHAW_502_MONOMER

5. UTP:N-acetyl-alpha-D-glucosamine-1-phosphate uridylyltransferase, EC 2.7.7.23
   H(+) + diphosphate(3-) + UDP-N-acetyl-alpha-D-glucosamine(2-) <-> H(+) + UTP (3-) + N-acetyl-alpha-D-glucosamine 1-phosphate(2-)  (intracellular)
   Genes: CPF_2813 or MetaCyc_GHAW_2833_MONOMER

6. Acetyl-CoA:D-glucosamine-1-phosphate N-acetyltransferase, EC 2.3.1.157
   H(+) + CoA + N-acetyl-alpha-D-glucosamine 1-phosphate(2-) <-> acetyl-CoA(4-) + alpha-D-glucosamine 1-phosphate(1-)  (intracellular)
   Genes: CPF_2813 or MetaCyc_GHAW_2833_MONOMER

7. acetyl-CoA:D-glucosamine-6-phosphate N-acetyltransferase, EC 2.3.1.4
   H(+) + CoA + N-acetyl-D-glucosamine 6-phosphate <-> acetyl-CoA(4-) + 2-ammonio-2-deoxy-D-glucopyranose 6-phosphate(1-)  (intracellular)
   Genes: CPF_2434

8. L-glutamine:D-fructose-6-phosphate isomerase (deaminating), EC 2.6.1.16
   L-glutamine zwitterion + beta-D-fructofuranose 6-phosphate(2-) <-> 2-ammonio-2-deoxy-D-glucopyranose 6-phosphate(1-) + L-glutamate  (intracellular)
   Genes: CPF_2636 or CPF_0249 or CPF_2744 or MetaCyc_GHAW_2653_MONOMER

9. D-glucosamine-6-phosphate aminohydrolase (ketol isomerizing), EC 3.5.99.6
   H2O + 2-ammonio-2-deoxy-D-glucopyranose 6-phosphate(1-) <-> NH4(+) + beta-D-fructofuranose 6-phosphate(2-)  (intracellular)
   Genes: CPF_2744 or CPF_0249 or CPF_2636 or MetaCyc_GHAW_2761_MONOMER

10. alpha-D-Glucose 6-phosphate ketol-isomerase, EC 5.3.1.9
   beta-D-fructofuranose 6-phosphate(2-) <-> alpha-D-glucose 6-phosphate(2-)  (intracellular)
   Genes: CPF_2549 or MetaCyc_GHAW_2566_MONOMER

11. Protein-N(pai)-phosphohistidine:sugar N(pai)-phosphotransferase, EC 2.7.1.69
   2 H(+) + alpha-D-glucose 6-phosphate(2-) + Protein histidine <-> D-glucopyranose + Protein N(pi)-phospho-L-histidine  (intracellular)
   Genes: CPF_0070 or CPF_0422

12. Protein-N(pai)-phosphohistidine:sugar N(pai)-phosphotransferase, EC 2.7.1.69
   2 H(+) + D-mannopyranose 6-phosphate(2-) + Protein histidine <-> D-mannopyranose + Protein N(pi)-phospho-L-histidine  (intracellular)
   Genes: CPF_0818 or CPF_0819 or CPF_0820 or CPF_1714 or CPF_1715 or CPF_1716 or CPF_1717 or CPF_2965 or CPF_2966 or CPF_2967 or CPF_2968

13. Protein-N(pai)-phosphohistidine:sugar N(pai)-phosphotransferase, EC 2.7.1.69
   2 H(+) + N-acetyl-beta-muramate 6-phosphate + Protein histidine <-> N-acetylmuramate + Protein N(pi)-phospho-L-histidine  (intracellular)
   Genes: CPF_0070

14. Protein-N(pai)-phosphohistidine:sugar N(pai)-phosphotransferase, EC 2.7.1.69
   2 H(+) + 2-ammonio-2-deoxy-D-glucopyranose 6-phosphate(1-) + Protein histidine <-> 2-ammonio-2-deoxy-D-glucopyranose + Protein N(pi)-phospho-L-histidine  (intracellular)
   Genes: CPF_2412

15. Protein-N(pai)-phosphohistidine:sugar N(pai)-phosphotransferase, EC 2.7.1.69
   2 H(+) + N-acetyl-D-glucosamine 6-phosphate + Protein histidine <-> N-acetyl-D-glucosamine + Protein N(pi)-phospho-L-histidine  (intracellular)
   Genes: CPF_0071 or CPF_1070

16. chitobiose N-acetylglucosaminohydrolase, EC 3.2.1.52
   N,N'-diacetylchitobiose + H2O <-> 2 N-acetyl-D-glucosamine  (intracellular)
   Genes: CPF_0259 or CPF_1614 or MetaCyc_GHAW_271_MONOMER

17. ATP:D-mannose 6-phosphotransferase, EC 2.7.1.1, 2.7.1.7
   H(+) + D-mannopyranose 6-phosphate(2-) + ADP <-> D-mannopyranose + ATP  (intracellular)
   Genes: CPF_0818 or CPF_0819 or CPF_0820 or CPF_1714 or CPF_1715 or CPF_1716 or CPF_1717 or CPF_2965 or CPF_2966 or CPF_2967 or CPF_2968

18. ATP:alpha-D-glucose 6-phosphotransferase, EC 2.7.1.1, 2.7.1.2
   H(+) + alpha-D-glucose 6-phosphate(2-) + ADP <-> ATP + alpha-D-glucose  (intracellular)
   Genes: CPF_0076

19. Polyphosphate:D-glucose 6-phosphotransferase, EC 2.7.1.63
   an oligophosphate + alpha-D-glucose <-> an oligophosphate + alpha-D-glucose 6-phosphate(2-)  (intracellular)
   Genes: CPF_0076

20. ATP:D-fructose 6-phosphotransferase, EC 2.7.1.1, 2.7.1.4
   H(+) + ADP + beta-D-fructofuranose 6-phosphate(2-) <-> beta-D-fructofuranose + ATP  (intracellular)
   Genes: CPF_0734 or CPF_1782 or MetaCyc_GHAW_752_MONOMER

21. D-mannose-6-phosphate aldose-ketose-isomerase, EC 5.3.1.8
   beta-D-fructofuranose 6-phosphate(2-) <-> D-mannopyranose 6-phosphate(2-)  (intracellular)
   Genes: CPF_1391 or MetaCyc_GHAW_2609_MONOMER or MetaCyc_GHAW_1409_MONOMER

22. D-mannose 6-phosphate 1,6-phosphomutase, EC 5.4.2.8
   alpha-D-mannose 1-phosphate(2-) <-> D-mannopyranose 6-phosphate(2-)  (intracellular)
   Genes: MetaCyc_GHAW_2141_MONOMER

23. N-Acetyl-D-glucosamine-6-phosphate amidohydrolase, EC 3.5.1.25
   H2O + N-acetyl-D-glucosamine 6-phosphate <-> acetate + 2-ammonio-2-deoxy-D-glucopyranose 6-phosphate(1-)  (intracellular)
   Genes: CPF_2434 or MetaCyc_GHAW_2449_MONOMER

24. D-Glucosamine 1-phosphate 1,6-phosphomutase, EC 5.4.2.10, 5.4.2.2
   alpha-D-glucosamine 1-phosphate(1-) <-> 2-ammonio-2-deoxy-D-glucopyranose 6-phosphate(1-)  (intracellular)
   Genes: CPF_2638 or MetaCyc_GHAW_2655_MONOMER

25. UTP:alpha-D-galactose-1-phosphate uridylyltransferase, EC 2.7.7.10
   H(+) + diphosphate(3-) + UDP-alpha-D-galactose <-> H(+) + UTP (3-) + alpha-D-galactose 1-phosphate(2-)  (intracellular)
   Genes: CPF_1553

26. ATP:D-galactose 1-phosphotransferase, EC 2.7.1.6
   H(+) + alpha-D-galactose 1-phosphate(2-) + ADP <-> ATP + D-galactopyranose  (intracellular)
   Genes: CPF_1552

27. UDP-N-acetyl-D-glucosamine 2-epimerase, EC 3.2.1.-, 3.2.1.183, 5.1.3.14
   H2O + UDP-N-acetyl-alpha-D-glucosamine(2-) <-> H(+) + UDP + N-acetyl-alpha-D-mannosamine  (intracellular)
   Genes: CPF_2461

28. D-Mannitol:NAD+ 2-oxidoreductase, EC 4.1.3.3
   pyruvate + N-acetyl-alpha-D-mannosamine <-> N-acetylneuraminate  (intracellular)
   Genes: CPF_0178

29. ATP:N-acyl-D-mannosamine 6-phosphotransferase, EC 2.7.1.59, 2.7.1.60
   H(+) + N-acetyl-D-mannosamine-6-phosphate + ADP <-> ATP + N-acetyl-alpha-D-mannosamine  (intracellular)
   Genes: MetaCyc_GHAW_85_MONOMER

30. UDP-N-acetyl-D-glucosamine 2-epimerase, EC 5.1.3.14
   UDP-N-acetyl-alpha-D-glucosamine(2-) <-> UDP-N-acetyl-alpha-D-mannosamine  (intracellular)
   Genes: CPF_2461 or MetaCyc_GHAW_2476_MONOMER

31. Phosphoenolpyruvate:UDP-N-acetyl-D-glucosamine 1-carboxyvinyl-transferase, EC 2.5.1.7
   UDP-N-acetyl-alpha-D-glucosamine(2-) + phosphoenolpyruvate <-> UDP-N-acetyl-3-O-(1-carboxylatovinyl)-alpha-D-glucosamine + phosphate  (intracellular)
   Genes: CPF_2449 or CPF_2933 or MetaCyc_GHAW_2464_MONOMER or MetaCyc_GHAW_2953_MONOMER

32. UDP-N-acetylmuramate:NADP+ oxidoreductase, EC 1.1.1.158
   H(+) + NADH(2-) + UDP-N-acetyl-3-O-(1-carboxylatovinyl)-alpha-D-glucosamine <-> UDP-N-acetyl-alpha-D-muramate + NAD(+)  (intracellular)
   Genes: CPF_0342

33. GDP-D-mannose:NAD+ 6-oxidoreductase, EC 1.1.1.132
   H2O + 2 NAD(+) + GDP-alpha-D-mannose <-> 3 H(+) + 2 NADH(2-) + GDP-D-mannuronate  (intracellular)
   Genes: MetaCyc_GHAW_483_MONOMER

34. UDP-glucose:NAD+ 6-oxidoreductase, EC 1.1.1.22
   H2O + UDP-D-glucose(2-) + 2 NAD(+) <-> 3 H(+) + 2 NADH(2-) + UDP-alpha-D-glucuronate(3-)  (intracellular)
   Genes: MetaCyc_GHAW_483_MONOMER

35. UDP-N-acetylmuramate:NADP+ oxidoreductase, EC 1.1.1.158
   H(+) + UDP-N-acetyl-3-O-(1-carboxylatovinyl)-alpha-D-glucosamine + NADPH <-> NADP(+) + UDP-N-acetyl-alpha-D-muramate  (intracellular)
   Genes: CPF_0342 or MetaCyc_GHAW_357_MONOMER

36. N-Acetyl-D-glucosamine 6-phosphate 2-epimerase, EC 5.1.3.9
   N-acetyl-D-glucosamine 6-phosphate <-> N-acetyl-D-mannosamine-6-phosphate  (intracellular)
   Genes: CPF_0177 or MetaCyc_GHAW_186_MONOMER

37. GTP:alpha-D-mannose-1-phosphate guanylyltransferase, EC 2.7.7.13
   H(+) + GTP + alpha-D-mannose 1-phosphate(2-) <-> diphosphate(3-) + GDP-alpha-D-mannose  (intracellular)

Genes: CPF_0070, CPF_0422, CPF_2549, MetaCyc_GHAW_2566_MONOMER, CPF_2127, MetaCyc_GHAW_2141_MONOMER, CPF_0076, CPF_0483, CPF_0487, MetaCyc_GHAW_498_MONOMER, MetaCyc_GHAW_502_MONOMER, CPF_0818, CPF_0819, CPF_0820, CPF_1714, CPF_1715, CPF_1716, CPF_1717, CPF_2965, CPF_2966, CPF_2967, CPF_2968, CPF_0734, CPF_1782, MetaCyc_GHAW_752_MONOMER, CPF_1391, MetaCyc_GHAW_2609_MONOMER, MetaCyc_GHAW_1409_MONOMER, CPF_0282, CPF_0486, MetaCyc_GHAW_297_MONOMER, MetaCyc_GHAW_501_MONOMER, CPF_1553, MetaCyc_GHAW_1571_MONOMER, CPF_1552, CPF_2636, CPF_0249, CPF_2744, MetaCyc_GHAW_2653_MONOMER, CPF_2813, MetaCyc_GHAW_2833_MONOMER, CPF_2461, MetaCyc_GHAW_2761_MONOMER, CPF_2434, MetaCyc_GHAW_2449_MONOMER, CPF_2638, MetaCyc_GHAW_2655_MONOMER, MetaCyc_GHAW_2476_MONOMER, CPF_2449, CPF_2933, MetaCyc_GHAW_2464_MONOMER, MetaCyc_GHAW_2953_MONOMER, CPF_0342, MetaCyc_GHAW_357_MONOMER, CPF_0177, MetaCyc_GHAW_186_MONOMER, CPF_0259, CPF_1614, MetaCyc_GHAW_271_MONOMER, CPF_0178, CPF_2412, CPF_0071, CPF_1070, MetaCyc_GHAW_85_MONOMER, MetaCyc_GHAW_483_MONOMER

Subsystem: Amino sugar and nucleotide sugar metabolism